One subsystem of Escherichia coli W3110 SEED model (ModelSEED/ProjectNotebooks), a genome-scale metabolic model of Escherichia coli str. K-12 substr. W3110: 7 reactions and 9 genes.

reaction | equation | compartment | EC | gene rule | PMID
chorismate pyruvate-lyase (4-hydroxybenzoate-forming) | Chorismate => Pyruvate + 4-Hydroxybenzoate | cytosol | 4.1.3.40 | peg.3876 | -
Hydroxybenzoate octaprenyltransferase | 4-Hydroxybenzoate + Farnesylfarnesylgeraniol => PPi + 3-Octaprenyl-4-hydroxybenzoate | cytosol | 2.5.1.- | peg.3877 | -
Octaprenyl-hydroxybenzoate decarboxylase | H+ + 3-Octaprenyl-4-hydroxybenzoate => CO2 + 2-Octaprenylphenol | cytosol | 4.1.1.- | (peg.2247) or (peg.3295) | -
rxn03394 | NADPH + O2 + H+ + 2-Octaprenylphenol => H2O + NADP + 2-Octaprenyl-6-hydroxyphenol | cytosol | 1.14.13.- | peg.3301 | -
2-octaprenyl-6-hydroxyphenol methylase | S-Adenosyl-L-methionine + 2-Octaprenyl-6-hydroxyphenol <=> S-Adenosyl-homocysteine + H+ + 2-Octaprenyl-6-methoxyphenol | cytosol | 2.1.1.64 | peg.2165 | -
2-octaprenyl-6-methoxyphenol hydroxylase | O2 + 2-Octaprenyl-6-methoxyphenol => H2O + 2-Octaprenyl-6-methoxy-1,4-benzoquinone | cytosol | - | peg.2801 and peg.2802 | -
rxn03397 | S-Adenosyl-L-methionine + 2-Octaprenyl-6-methoxy-1,4-benzoquinone => S-Adenosyl-homocysteine + H+ + 2-Octaprenyl-3-methyl-6-methoxy-1,4-benzoquinone | cytosol | 2.1.1.- | peg.3303 | -

Genes: peg.3876, peg.2247, peg.3295, peg.2165, peg.3301, peg.2801, peg.2802, peg.3303, peg.3877

Subsystem: Ubiquinone Biosynthesis